RA7 (SystemsBioinformatics/pub-data): anaerobic energy metabolism (invertebrates, mitochondrial)
Organism: Pseudomonas putida KT2440
4 reactions and 8 genes.

1. pyruvate dehydrogenase
   CoA + NAD+ + pyruvate → acetyl-CoA + CO2 + NADH  (system)
   Genes: PP_0339 or PP_4187

2. succinyl-CoA:acetate CoA-transferase;acetyl:succinate CoA-transferase;succinyl-CoA:CoA transferase, EC 2.8.3.18
   acetate + succinyl-CoA ⇌ acetyl-CoA + succinate  (system)
   Genes: PP_0154

3. succinyl-CoA synthetase;succinyl-CoA synthetase (ADP-forming);succinyl-CoA ligase;succinate-CoA ligase;Succinyl-CoA ligase, EC 6.2.1.5
   ATP + CoA + succinate ⇌ ADP + phosphate + succinyl-CoA  (system)
   Genes: PP_4185 or PP_4186

4. fumarase;fumarase B;fumarate hydratase;fumarase C;;fumarase A, EC 4.2.1.2
   (S)-malate ⇌ fumarate + H2O  (system)
   Genes: PP_0897 or PP_0944 or PP_1755